Pathway: Metabolic pathways - Dactylosporangium vinaceum NRRL B-16293 (part 2 of 9)
KEGG pathway dmat01100
Organism: Dactylosporangium vinaceum NRRL B-16293 (Prokaryotes > Bacteria > Actinomycetota > Dactylosporangium)
Derived from the reference map by orthology, which does not show that the pathway is active here.

[Heme biosynthesis, bacteria, glutamyl-tRNA => coproporphyrin III => heme (module M00926, complete in this genome)]
8. Coproporphyrin III <=> Fe-coproporphyrin III. Fe-coproporphyrin III + 2 H+ <=> Coproporphyrin III + Fe2+ (R11329, EC 4.99.1.9). Catalysed by protoporphyrin/coproporphyrin ferrochelatase: Dmats_10125.
9. Fe-coproporphyrin III <=> Heme. Fe-coproporphyrin III + 2 Hydrogen peroxide <=> Heme + 2 CO2 + 4 H2O (R11522, EC 1.3.98.5). Catalysed by hydrogen peroxide-dependent heme synthase: Dmats_08920.

[Siroheme biosynthesis, glutamyl-tRNA => siroheme (module M00846, complete in this genome)]
1. L-Glutamyl-tRNA(Glu) <=> (S)-4-Amino-5-oxopentanoate. Reaction R04109 (Dmats_03455), as in step 2 of module M00121.
2. (S)-4-Amino-5-oxopentanoate <=> 5-Aminolevulinate. Reaction R02272 (hemL, Dmats_34020, Dmats_38645), as in step 3 of module M00121.
3. 5-Aminolevulinate <=> Porphobilinogen. Reaction R00036 (hemB), as in step 4 of module M00121.
4. Porphobilinogen <=> Hydroxymethylbilane. Reaction R00084 (hemC), as in step 5 of module M00121.
5. Hydroxymethylbilane <=> Uroporphyrinogen III. Reaction R03165 (Dmats_44235, Dmats_03465), as in step 6 of module M00121.
6. Uroporphyrinogen III <=> Precorrin 2. 2 S-Adenosyl-L-methionine + Uroporphyrinogen III <=> 2 S-Adenosyl-L-homocysteine + Precorrin 2 (R03194, EC 2.1.1.107). Catalysed by uroporphyrin-III C-methyltransferase / precorrin-2 dehydrogenase / sirohydrochlorin ferrochelatase: cobA (Dmats_41040); uroporphyrinogen III methyltransferase / synthase: Dmats_03465.
7. Precorrin 2 <=> Sirohydrochlorin. Precorrin 2 + NAD+ <=> Sirohydrochlorin + NADH + H+ (R03947, EC 1.3.1.76). Catalysed by uroporphyrin-III C-methyltransferase / precorrin-2 dehydrogenase / sirohydrochlorin ferrochelatase: cobA.
8. Sirohydrochlorin <=> Siroheme. Siroheme + 2 H+ <=> Fe2+ + Sirohydrochlorin (R02864, EC 4.99.1.4). Catalysed by uroporphyrin-III C-methyltransferase / precorrin-2 dehydrogenase / sirohydrochlorin ferrochelatase: cobA.

[PreQ1 biosynthesis, GTP => 7-Aminomethyl-7-deazaguanine (module M00988, complete in this genome)]
1. GTP <=> Formamidopyrimidine nucleoside triphosphate. GTP + H2O <=> Formamidopyrimidine nucleoside triphosphate (R00428, EC 3.5.4.16). Catalysed by GTP cyclohydrolase IA: folE (Dmats_02780).
2. Formamidopyrimidine nucleoside triphosphate <=> 2,5-Diaminopyrimidine nucleoside triphosphate. Formamidopyrimidine nucleoside triphosphate + H2O <=> 2,5-Diaminopyrimidine nucleoside triphosphate + Formate (R05046, EC 3.5.4.16). Catalysed by GTP cyclohydrolase IA: folE.
3. 2,5-Diaminopyrimidine nucleoside triphosphate <=> 2,5-Diamino-6-(5'-triphosphoryl-3',4'-trihydroxy-2'-oxopentyl)-amino-4-oxopyrimidine (R05048, EC 3.5.4.16). Catalysed by GTP cyclohydrolase IA: folE.
4. 2,5-Diamino-6-(5'-triphosphoryl-3',4'-trihydroxy-2'-oxopentyl)-amino-4-oxopyrimidine <=> 7,8-Dihydroneopterin 3'-triphosphate. 7,8-Dihydroneopterin 3'-triphosphate + H2O <=> 2,5-Diamino-6-(5'-triphosphoryl-3',4'-trihydroxy-2'-oxopentyl)-amino-4-oxopyrimidine (R04639, EC 3.5.4.16). Catalysed by GTP cyclohydrolase IA: folE.
5. 7,8-Dihydroneopterin 3'-triphosphate <=> 6-Carboxy-5,6,7,8-tetrahydropterin. 7,8-Dihydroneopterin 3'-triphosphate + H2O <=> 6-Carboxy-5,6,7,8-tetrahydropterin + Acetaldehyde + Triphosphate (R09959, EC 4.1.2.50). Catalysed by 6-pyruvoyltetrahydropterin/6-carboxytetrahydropterin synthase: queD (Dmats_05075).
6. 6-Carboxy-5,6,7,8-tetrahydropterin <=> 7-Carboxy-7-carbaguanine. 6-Carboxy-5,6,7,8-tetrahydropterin <=> 7-Carboxy-7-carbaguanine + Ammonia (R10002, EC 4.3.99.3). Catalysed by 7-carboxy-7-deazaguanine synthase: queE (Dmats_05080).
7. 7-Carboxy-7-carbaguanine <=> 7-Cyano-7-carbaguanine. 2 ATP + Ammonia + 7-Carboxy-7-carbaguanine <=> 2 AMP + 2 Diphosphate + 7-Cyano-7-carbaguanine (R09978, EC 6.3.4.20). Catalysed by 7-cyano-7-deazaguanine synthase: queC (Dmats_05085).
8. 7-Cyano-7-carbaguanine <=> 7-Aminomethyl-7-carbaguanine. 7-Aminomethyl-7-carbaguanine + 2 NADP+ <=> 7-Cyano-7-carbaguanine + 2 NADPH + 2 H+ (R07605, EC 1.7.1.13). Catalysed by 7-cyano-7-deazaguanine reductase: queF (Dmats_04950).

[Citrate cycle, first carbon oxidation, oxaloacetate => 2-oxoglutarate (module M00010, complete in this genome)]
1. Oxaloacetate + Acetyl-CoA <=> Citrate. Citrate + CoA <=> Acetyl-CoA + H2O + Oxaloacetate (R00351, EC 2.3.3.1, 2.3.3.3). Catalysed by citrate synthase: Dmats_11110, Dmats_28005, Dmats_40235, Dmats_45195; citrate (Re)-synthase: Dmats_40240.
2. Citrate <=> Isocitrate. Citrate <=> cis-Aconitate + H2O (R01325, EC 4.2.1.3). Catalysed by aconitate hydratase: Dmats_09925. Then: Isocitrate <=> cis-Aconitate + H2O (R01900, EC 4.2.1.3). Catalysed by aconitate hydratase: Dmats_09925. Alternatively: Citrate <=> Isocitrate (R01324, EC 4.2.1.3). Catalysed by aconitate hydratase: Dmats_09925.
3. Isocitrate <=> 2-Oxoglutarate. Isocitrate + NADP+ <=> Oxalosuccinate + NADPH + H+ (R01899, EC 1.1.1.42). Catalysed by isocitrate dehydrogenase: Dmats_43925. Then: Oxalosuccinate <=> 2-Oxoglutarate + CO2 (R00268, EC 1.1.1.42). Catalysed by isocitrate dehydrogenase: Dmats_43925. Alternatively: Isocitrate + NADP+ <=> 2-Oxoglutarate + CO2 + NADPH + H+ (R00267, EC 1.1.1.42). Catalysed by isocitrate dehydrogenase: Dmats_43925.

[UDP-MurNAc biosynthesis, Fru-6P => UDP-MurNAc (module M00995, complete in this genome)]
1. D-Fructose 6-phosphate <=> D-Glucosamine 6-phosphate. L-Glutamine + D-Fructose 6-phosphate <=> L-Glutamate + D-Glucosamine 6-phosphate (R00768, EC 2.6.1.16). Catalysed by glutamine---fructose-6-phosphate transaminase (isomerizing): Dmats_05945, glmS (Dmats_44190).
2. D-Glucosamine 6-phosphate <=> alpha-D-Glucosamine 1-phosphate. alpha-D-Glucosamine 1-phosphate <=> D-Glucosamine 6-phosphate (R02060, EC 5.4.2.10). Catalysed by phosphoglucosamine mutase: Dmats_44200.
3. alpha-D-Glucosamine 1-phosphate <=> N-Acetyl-alpha-D-glucosamine 1-phosphate. Acetyl-CoA + alpha-D-Glucosamine 1-phosphate <=> CoA + N-Acetyl-alpha-D-glucosamine 1-phosphate (R05332, EC 2.3.1.157). Catalysed by bifunctional UDP-N-acetylglucosamine pyrophosphorylase / glucosamine-1-phosphate N-acetyltransferase: glmU (Dmats_04160).
4. N-Acetyl-alpha-D-glucosamine 1-phosphate <=> UDP-N-acetyl-alpha-D-glucosamine. UTP + N-Acetyl-alpha-D-glucosamine 1-phosphate <=> Diphosphate + UDP-N-acetyl-alpha-D-glucosamine (R00416, EC 2.7.7.23). Catalysed by bifunctional UDP-N-acetylglucosamine pyrophosphorylase / glucosamine-1-phosphate N-acetyltransferase: glmU.
5. UDP-N-acetyl-alpha-D-glucosamine <=> UDP-N-acetyl-3-(1-carboxyvinyl)-D-glucosamine. Phosphoenolpyruvate + UDP-N-acetyl-alpha-D-glucosamine <=> UDP-N-acetyl-3-(1-carboxyvinyl)-D-glucosamine + Orthophosphate (R00660, EC 2.5.1.7). Catalysed by UDP-N-acetylglucosamine 1-carboxyvinyltransferase: murA (Dmats_06915), murA (Dmats_39425).
6. UDP-N-acetyl-3-(1-carboxyvinyl)-D-glucosamine <=> UDP-N-acetylmuramate. UDP-N-acetylmuramate + NAD+ <=> UDP-N-acetyl-3-(1-carboxyvinyl)-D-glucosamine + NADH + H+ (R03191, EC 1.3.1.98). Catalysed by UDP-N-acetylmuramate dehydrogenase: Dmats_03260. Alternatively: UDP-N-acetylmuramate + NADP+ <=> UDP-N-acetyl-3-(1-carboxyvinyl)-D-glucosamine + NADPH + H+ (R03192, EC 1.3.1.98). Catalysed by UDP-N-acetylmuramate dehydrogenase: Dmats_03260.

[Ornithine biosynthesis, glutamate => ornithine (module M00028, complete in this genome)]
1. L-Glutamate <=> N-Acetyl-L-glutamate. Acetyl-CoA + L-Glutamate <=> CoA + N-Acetyl-L-glutamate (R00259, EC 2.3.1.1). Catalysed by amino-acid N-acetyltransferase: Dmats_43790; glutamate N-acetyltransferase / amino-acid N-acetyltransferase: argJ (Dmats_36555).
2. N-Acetyl-L-glutamate <=> N-Acetyl-L-glutamate 5-phosphate. ATP + N-Acetyl-L-glutamate <=> ADP + N-Acetyl-L-glutamate 5-phosphate (R02649, EC 2.7.2.8). Catalysed by acetylglutamate kinase: argB (Dmats_36550).
3. N-Acetyl-L-glutamate 5-phosphate <=> N-Acetyl-L-glutamate 5-semialdehyde. N-Acetyl-L-glutamate 5-semialdehyde + Orthophosphate + NADP+ <=> N-Acetyl-L-glutamate 5-phosphate + NADPH + H+ (R03443, EC 1.2.1.38). Catalysed by N-acetyl-gamma-glutamyl-phosphate reductase: Dmats_36560.
4. N-Acetyl-L-glutamate 5-semialdehyde <=> N-Acetylornithine. N-Acetylornithine + 2-Oxoglutarate <=> N-Acetyl-L-glutamate 5-semialdehyde + L-Glutamate (R02283, EC 2.6.1.11). Catalysed by acetylornithine/N-succinyldiaminopimelate aminotransferase: Dmats_36545.
5. N-Acetylornithine <=> L-Ornithine. N-Acetylornithine + H2O <=> Acetate + L-Ornithine (R00669, EC 3.5.1.16). Catalysed by acetylornithine deacetylase: Dmats_12085. Alternatively: N-Acetylornithine + L-Glutamate <=> L-Ornithine + N-Acetyl-L-glutamate (R02282, EC 2.3.1.35). Catalysed by glutamate N-acetyltransferase / amino-acid N-acetyltransferase: argJ.

[Citrate cycle, second carbon oxidation, 2-oxoglutarate => oxaloacetate (module M00011, complete in this genome)]
1. 2-Oxoglutarate + Enzyme N6-(lipoyl)lysine => [Dihydrolipoyllysine-residue succinyltransferase] S-succinyldihydrolipoyllysine. 2-Oxoglutarate + Thiamin diphosphate <=> 3-Carboxy-1-hydroxypropyl-ThPP + CO2 (R00621, EC 1.2.4.2). Catalysed by multifunctional 2-oxoglutarate metabolism enzyme: Dmats_06100. Then: 3-Carboxy-1-hydroxypropyl-ThPP + Enzyme N6-(lipoyl)lysine <=> [Dihydrolipoyllysine-residue succinyltransferase] S-succinyldihydrolipoyllysine + Thiamin diphosphate (R03316, EC 1.2.4.2). Catalysed by multifunctional 2-oxoglutarate metabolism enzyme: Dmats_06100. Alternatively: 2-Oxoglutarate + Enzyme N6-(lipoyl)lysine <=> [Dihydrolipoyllysine-residue succinyltransferase] S-succinyldihydrolipoyllysine + CO2 (R01700, EC 1.2.4.2). Catalysed by multifunctional 2-oxoglutarate metabolism enzyme: Dmats_06100.
2. [Dihydrolipoyllysine-residue succinyltransferase] S-succinyldihydrolipoyllysine => Succinyl-CoA + Enzyme N6-(dihydrolipoyl)lysine. Succinyl-CoA + Enzyme N6-(dihydrolipoyl)lysine <=> CoA + [Dihydrolipoyllysine-residue succinyltransferase] S-succinyldihydrolipoyllysine (R02570, EC 2.3.1.61). Catalysed by 2-oxoglutarate dehydrogenase E2 component (dihydrolipoamide succinyltransferase): Dmats_05525; multifunctional 2-oxoglutarate metabolism enzyme: Dmats_06100.
3. Enzyme N6-(dihydrolipoyl)lysine <=> Enzyme N6-(lipoyl)lysine. Enzyme N6-(dihydrolipoyl)lysine + NAD+ <=> Enzyme N6-(lipoyl)lysine + NADH + H+ (R07618, EC 1.8.1.4). Catalysed by dihydrolipoyl dehydrogenase: lpdA (Dmats_39055), lpdA (Dmats_39480).
  Alternative to steps 1-2: 2-Oxoglutarate <=> Succinyl-CoA. 2 Reduced ferredoxin + Succinyl-CoA + CO2 + 2 H+ <=> 2 Oxidized ferredoxin + 2-Oxoglutarate + CoA (R01197, EC 1.2.7.11, 1.2.7.3). Catalysed by 2-oxoglutarate/2-oxoacid ferredoxin oxidoreductase subunit alpha: Dmats_03590, Dmats_17220; 2-oxoglutarate/2-oxoacid ferredoxin oxidoreductase subunit beta: Dmats_03595, Dmats_17225; 2-oxoglutarate ferredoxin oxidoreductase subunit delta: Dmats_17235.
4. Succinyl-CoA <=> Succinate. ATP + Succinate + CoA <=> ADP + Orthophosphate + Succinyl-CoA (R00405, EC 6.2.1.5). Catalysed by succinyl-CoA synthetase alpha subunit: sucD (Dmats_43975); succinyl-CoA synthetase beta subunit: sucC (Dmats_43980).
5. Succinate <=> Fumarate. Quinone + Succinate <=> Hydroquinone + Fumarate (R02164, EC 1.3.5.1). Catalysed by succinate dehydrogenase flavoprotein subunit: Dmats_04735, Dmats_13610; succinate dehydrogenase iron-sulfur subunit: Dmats_04730, Dmats_13615.
6. Fumarate <=> (S)-Malate. (S)-Malate <=> Fumarate + H2O (R01082, EC 4.2.1.2). Catalysed by fumarate hydratase, class I: Dmats_01430; fumarate hydratase, class II: Dmats_01550.
7. (S)-Malate <=> Oxaloacetate. (S)-Malate + NAD+ <=> Oxaloacetate + NADH + H+ (R00342, EC 1.1.1.37). Catalysed by malate dehydrogenase: Dmats_23230.

[Glyoxylate cycle (module M00012, complete in this genome)]
1. Acetyl-CoA + Oxaloacetate <=> Citrate. Reaction R00351 (Dmats_11110, Dmats_28005, Dmats_40235, Dmats_45195, Dmats_40240), as in step 1 of module M00010.
2. Citrate <=> cis-Aconitate. Reaction R01325 (Dmats_09925), as in step 2 of module M00010.
3. cis-Aconitate <=> Isocitrate. Reaction R01900 (Dmats_09925), as in step 2 of module M00010.
4. Isocitrate <=> Glyoxylate. Isocitrate <=> Succinate + Glyoxylate (R00479, EC 4.1.3.1). Catalysed by isocitrate/methylisocitrate lyase: aceA (Dmats_23505).
5. Acetyl-CoA + Glyoxylate <=> (S)-Malate. (S)-Malate + CoA <=> Acetyl-CoA + H2O + Glyoxylate (R00472, EC 2.3.3.9). Catalysed by malate synthase: aceB (Dmats_11450), aceB (Dmats_23500).
6. (S)-Malate <=> Oxaloacetate. Reaction R00342 (Dmats_23230), as in step 7 of module M00011.

[Lycopene biosynthesis, geranylgeranyl-PP => lycopene (module M00097, complete in this genome)]
1. Geranylgeranyl diphosphate <=> Prephytoene diphosphate. 2 Geranylgeranyl diphosphate <=> Diphosphate + Prephytoene diphosphate (R02065, EC 2.5.1.32). Catalysed by 15-cis-phytoene synthase: Dmats_47420.
2. Prephytoene diphosphate <=> 15-cis-Phytoene. Prephytoene diphosphate <=> Diphosphate + 15-cis-Phytoene (R04218, EC 2.5.1.32). Catalysed by 15-cis-phytoene synthase: Dmats_47420.
3. 15-cis-Phytoene <=> 15,9'-dicis-Phytofluene. Reaction R09653. No gene is listed for this step.
4. 15,9'-dicis-Phytofluene <=> 9,15,9'-tricis-zeta-Carotene. Reaction R09654. No gene is listed for this step.
5. 9,15,9'-tricis-zeta-Carotene <=> 9,9'-dicis-zeta-Carotene. Reaction R09655. No gene is listed for this step.
6. 9,9'-dicis-zeta-Carotene <=> 7,9,9'-tricis-Neurosporene. Reaction R09656. No gene is listed for this step.
7. 7,9,9'-tricis-Neurosporene <=> 7,9,7',9'-tetracis-Lycopene. Reaction R09658. No gene is listed for this step.
8. 7,9,7',9'-tetracis-Lycopene <=> Lycopene. Reaction R07512. No gene is listed for this step.
9. From the product of step 2: 15-cis-Phytoene <=> all-trans-Phytofluene. 15-cis-Phytoene + Acceptor <=> all-trans-Phytofluene + Reduced acceptor (R09692, EC 1.3.99.28, 1.3.99.29, 1.3.99.31). Catalysed by phytoene desaturase: crtI (Dmats_47425).
10. all-trans-Phytofluene <=> all-trans-zeta-Carotene. all-trans-Phytofluene + Acceptor <=> all-trans-zeta-Carotene + Reduced acceptor (R04787, EC 1.3.99.28, 1.3.99.29, 1.3.99.31). Catalysed by phytoene desaturase: crtI.
11. all-trans-zeta-Carotene <=> all-trans-Neurosporene. all-trans-zeta-Carotene + Reduced acceptor + Oxygen <=> all-trans-Neurosporene + 2 H2O + Acceptor (R04798, EC 1.3.99.26, 1.3.99.28, 1.3.99.31). Catalysed by phytoene desaturase: crtI.
12. all-trans-Neurosporene <=> Lycopene. all-trans-Neurosporene + Reduced acceptor + Oxygen <=> Lycopene + Acceptor + 2 H2O (R04800, EC 1.3.99.26, 1.3.99.31). Catalysed by phytoene desaturase: crtI.

[Purine degradation, xanthine => urea (module M00546, complete in this genome)]
1. Xanthine <=> Urate. Xanthine + NAD+ + H2O <=> Urate + NADH + H+ (R02103, EC 1.17.1.4). Catalysed by xanthine dehydrogenase YagR molybdenum-binding subunit: Dmats_37700; xanthine dehydrogenase YagS FAD-binding subunit: Dmats_37695; xanthine dehydrogenase YagT iron-sulfur-binding subunit: Dmats_37690.
2. Urate <=> 5-Hydroxyisourate. Urate + Oxygen + H2O <=> 5-Hydroxyisourate + Hydrogen peroxide (R02106, EC 1.7.3.3). Catalysed by urate oxidase: pucL (Dmats_11725).
3. 5-Hydroxyisourate <=> 5-Hydroxy-2-oxo-4-ureido-2,5-dihydro-1H-imidazole-5-carboxylate. 5-Hydroxyisourate + H2O <=> 5-Hydroxy-2-oxo-4-ureido-2,5-dihydro-1H-imidazole-5-carboxylate (R06601, EC 3.5.2.17). Catalysed by 5-hydroxyisourate hydrolase: uraH (Dmats_11720).
4. 5-Hydroxy-2-oxo-4-ureido-2,5-dihydro-1H-imidazole-5-carboxylate <=> (S)-Allantoin. 5-Hydroxy-2-oxo-4-ureido-2,5-dihydro-1H-imidazole-5-carboxylate <=> (S)-Allantoin + CO2 (R06604, EC 4.1.1.97). Catalysed by 2-oxo-4-hydroxy-4-carboxy-5-ureidoimidazoline decarboxylase: uraD (Dmats_11715).
5. (S)-Allantoin <=> Allantoate. (S)-Allantoin + H2O <=> Allantoate (R02425, EC 3.5.2.5). Catalysed by allantoinase: allB (Dmats_11755).
6. Allantoate <=> Urea. Allantoate + H2O <=> (S)-Ureidoglycolate + Urea (R02422, EC 3.5.3.4). Catalysed by allantoicase: alc (Dmats_11760).

[Adenine ribonucleotide degradation, AMP => Urate (module M00958, complete in this genome)]
1. AMP <=> IMP. Reaction R00181. No gene is listed for this step.
2. IMP <=> Inosine. IMP + H2O <=> Inosine + Orthophosphate (R01126, EC 3.1.3.5). Catalysed by 5'-nucleotidase: Dmats_06140; 5'-nucleotidase: Dmats_10130; 5'/3'-nucleotidase: Dmats_06595, Dmats_08435.
3. From the substrate of step 1: AMP <=> Adenosine. AMP + H2O <=> Adenosine + Orthophosphate (R00183, EC 3.1.3.5). Catalysed by 5'-nucleotidase: Dmats_06140; 5'-nucleotidase: Dmats_10130; 5'/3'-nucleotidase: Dmats_06595, Dmats_08435.
4. Adenosine <=> Inosine. Adenosine + H2O <=> Inosine + Ammonia (R01560, EC 3.5.4.4). Catalysed by adenosine deaminase: Dmats_04305.
5. Inosine <=> Hypoxanthine. Inosine + Orthophosphate <=> Hypoxanthine + alpha-D-Ribose 1-phosphate (R01863, EC 2.4.2.1). Catalysed by purine-nucleoside phosphorylase: deoD (Dmats_45470).
6. Hypoxanthine <=> Xanthine. Hypoxanthine + NAD+ + H2O <=> Xanthine + NADH + H+ (R01768, EC 1.17.1.4). Catalysed by xanthine dehydrogenase YagR molybdenum-binding subunit: Dmats_37700; xanthine dehydrogenase YagS FAD-binding subunit: Dmats_37695; xanthine dehydrogenase YagT iron-sulfur-binding subunit: Dmats_37690.
7. Xanthine <=> Urate. Reaction R02103 (Dmats_37700, Dmats_37695, Dmats_37690), as in step 1 of module M00546.

[Menaquinone biosynthesis, futalosine pathway (module M00930, complete in this genome)]
1. Chorismate <=> 3-[(1-Carboxyvinyl)oxy]benzoate. Chorismate <=> 3-[(1-Carboxyvinyl)oxy]benzoate + H2O (R10666, EC 4.2.1.151). Catalysed by chorismate dehydratase: Dmats_00865, Dmats_26280.
2. 3-[(1-Carboxyvinyl)oxy]benzoate <=> 6-Amino-6-deoxyfutalosine. S-Adenosyl-L-methionine + 3-[(1-Carboxyvinyl)oxy]benzoate + H2O <=> 6-Amino-6-deoxyfutalosine + L-Methionine + HCO3- (R10667, EC 2.5.1.120). Catalysed by aminodeoxyfutalosine synthase: mqnE (Dmats_00795), mqnE (Dmats_26190).
3. 6-Amino-6-deoxyfutalosine <=> Futalosine. 6-Amino-6-deoxyfutalosine + H2O <=> Futalosine + Ammonia (R10695, EC 3.5.4.40). Catalysed by aminodeoxyfutalosine deaminase: Dmats_31150.
4. Futalosine <=> Dehypoxanthine futalosine. Futalosine + H2O <=> Dehypoxanthine futalosine + Hypoxanthine (R08587, EC 3.2.2.26). Catalysed by futalosine hydrolase: Dmats_26155, Dmats_45230.
5. Dehypoxanthine futalosine <=> Cyclic dehypoxanthine futalosine. Dehypoxanthine futalosine + S-Adenosyl-L-methionine <=> Cyclic dehypoxanthine futalosine + 5'-Deoxyadenosine + L-Methionine (R08588, EC 1.21.98.1). Catalysed by cyclic dehypoxanthinyl futalosine synthase: mqnC (Dmats_00915), mqnC (Dmats_26285).
6. Cyclic dehypoxanthine futalosine <=> 1,4-Dihydroxy-6-naphthoate. Cyclic dehypoxanthine futalosine <=> 1,4-Dihydroxy-6-naphthoate + Glycerone (R08589, EC 4.1.99.29). Catalysed by 5,8-dihydroxy-2-naphthoate synthase: Dmats_26200, Dmats_45225.

[Ornithine-ammonia cycle (module M00978, complete in this genome)]
1. Ammonia <=> L-Glutamine. ATP + L-Glutamate + Ammonia <=> ADP + Orthophosphate + L-Glutamine (R00253, EC 6.3.1.2). Catalysed by glutamine synthetase: Dmats_08050, glnA (Dmats_39530), glnA (Dmats_39545).
2. L-Glutamine <=> Carbamoyl phosphate. 2 ATP + L-Glutamine + HCO3- + H2O <=> 2 ADP + Orthophosphate + L-Glutamate + Carbamoyl phosphate (R00575, EC 6.3.5.5). Catalysed by carbamoyl-phosphate synthase large subunit: carB (Dmats_36765); carbamoyl-phosphate synthase small subunit: carA (Dmats_36770).
3. Carbamoyl phosphate <=> L-Citrulline. Carbamoyl phosphate + L-Ornithine <=> Orthophosphate + L-Citrulline (R01398, EC 2.1.3.3). Catalysed by ornithine carbamoyltransferase: argF (Dmats_36540).
4. L-Citrulline <=> N-(L-Arginino)succinate. ATP + L-Citrulline + L-Aspartate <=> AMP + Diphosphate + N-(L-Arginino)succinate (R01954, EC 6.3.4.5). Catalysed by argininosuccinate synthase: argG (Dmats_09560).
5. N-(L-Arginino)succinate <=> L-Arginine. N-(L-Arginino)succinate <=> Fumarate + L-Arginine (R01086, EC 4.3.2.1). Catalysed by argininosuccinate lyase: argH (Dmats_32680), argH (Dmats_36530).
6. L-Arginine <=> CO2 + Ammonia. L-Arginine + 2 H2O <=> L-Ornithine + CO2 + 2 Ammonia (R13308, EC 3.5.3.27). Catalysed by arginine dihydrolase: Dmats_00610, Dmats_39955.

[Pyrimidine ribonucleotide biosynthesis, UMP => UDP/UTP,CDP/CTP (module M00052, complete in this genome)]
1. UMP <=> UDP. ATP + UMP <=> ADP + UDP (R00158, EC 2.7.4.22). Catalysed by uridylate kinase: Dmats_07935.
2. UDP <=> UTP. ATP + UDP <=> ADP + UTP (R00156, EC 2.7.4.6). Catalysed by nucleoside-diphosphate kinase: Dmats_44630.
3. UTP <=> CTP. ATP + UTP + Ammonia <=> ADP + Orthophosphate + CTP (R00571, EC 6.3.4.2). Catalysed by CTP synthase: Dmats_36220. Alternatively: ATP + UTP + L-Glutamine + H2O <=> ADP + Orthophosphate + CTP + L-Glutamate (R00573, EC 6.3.4.2). Catalysed by CTP synthase: Dmats_36220.
4. CTP <=> CDP. ATP + CDP <=> ADP + CTP (R00570, EC 2.7.4.6). Catalysed by nucleoside-diphosphate kinase: Dmats_44630.

[Glucuronate degradation, glucuronate => pyruvate + glyceraldehyde-3P (module M00061, complete in this genome)]
1. D-Glucuronate <=> D-Fructuronate (R01482, EC 5.3.1.12). Catalysed by glucuronate isomerase: uxaC (Dmats_34890).
2. D-Fructuronate <=> D-Mannonate. D-Mannonate + NAD+ <=> D-Fructuronate + NADH + H+ (R02454, EC 1.1.1.57). Catalysed by fructuronate reductase: Dmats_34900.
3. D-Mannonate <=> 2-Dehydro-3-deoxy-D-gluconate. D-Mannonate <=> 2-Dehydro-3-deoxy-D-gluconate + H2O (R05606, EC 4.2.1.8). Catalysed by mannonate dehydratase: Dmats_20545, Dmats_24175.
4. 2-Dehydro-3-deoxy-D-gluconate <=> 2-Dehydro-3-deoxy-6-phospho-D-gluconate. ATP + 2-Dehydro-3-deoxy-D-gluconate <=> ADP + 2-Dehydro-3-deoxy-6-phospho-D-gluconate (R01541, EC 2.7.1.45). Catalysed by 2-dehydro-3-deoxygluconokinase: Dmats_35390.
5. 2-Dehydro-3-deoxy-6-phospho-D-gluconate <=> Pyruvate + D-Glyceraldehyde 3-phosphate. 2-Dehydro-3-deoxy-6-phospho-D-gluconate <=> D-Glyceraldehyde 3-phosphate + Pyruvate (R05605, EC 4.1.2.14). Catalysed by 2-dehydro-3-deoxyphosphogluconate aldolase / (4S)-4-hydroxy-2-oxoglutarate aldolase: eda (Dmats_35395).

[NAD biosynthesis, aspartate => quinolinate => NAD (module M00115, complete in this genome)]
1. L-Aspartate <=> Iminoaspartate. L-Aspartate + Oxygen <=> Iminoaspartate + Hydrogen peroxide (R00481, EC 1.4.3.16). Catalysed by L-aspartate oxidase: Dmats_01210.
2. Iminoaspartate <=> Quinolinate. Quinolinate + 2 H2O + Orthophosphate <=> Iminoaspartate + Glycerone phosphate (R04292, EC 2.5.1.72). Catalysed by quinolinate synthase: nadA (Dmats_39420).
3. Quinolinate <=> Nicotinate D-ribonucleotide. Nicotinate D-ribonucleotide + Diphosphate + CO2 <=> Quinolinate + 5-Phospho-alpha-D-ribose 1-diphosphate (R03348, EC 2.4.2.19). Catalysed by nicotinate-nucleotide pyrophosphorylase (carboxylating): nadC (Dmats_01215).
4. Nicotinate D-ribonucleotide <=> Deamino-NAD+. ATP + Nicotinate D-ribonucleotide <=> Diphosphate + Deamino-NAD+ (R03005, EC 2.7.7.1, 2.7.7.18). Catalysed by nicotinate-nucleotide adenylyltransferase: nadD (Dmats_42190); HTH-type transcriptional regulator, transcriptional repressor of NAD biosynthesis genes: Dmats_37240.
5. Deamino-NAD+ <=> NAD+. ATP + Deamino-NAD+ + L-Glutamine + H2O <=> AMP + Diphosphate + NAD+ + L-Glutamate (R00257, EC 6.3.5.1). Catalysed by NAD+ synthase (glutamine-hydrolysing): Dmats_38210.

[Pantothenate biosynthesis, valine/L-aspartate => pantothenate (module M00119, complete in this genome)]
1. L-Valine <=> 3-Methyl-2-oxobutanoic acid. Reaction R01214 (Dmats_07450, Dmats_40780, Dmats_45085), as in step 5 of module M00019.
2. 3-Methyl-2-oxobutanoic acid <=> 2-Dehydropantoate. 5,10-Methylenetetrahydrofolate + 3-Methyl-2-oxobutanoic acid + H2O <=> Tetrahydrofolate + 2-Dehydropantoate (R01226, EC 2.1.2.11). Catalysed by 3-methyl-2-oxobutanoate hydroxymethyltransferase: panB (Dmats_39535).
3. 2-Dehydropantoate <=> (R)-Pantoate. (R)-Pantoate + NADP+ <=> 2-Dehydropantoate + NADPH + H+ (R02472, EC 1.1.1.169). Catalysed by 2-dehydropantoate 2-reductase: Dmats_31795.
4. New starting compound: L-Aspartate <=> beta-Alanine. L-Aspartate <=> beta-Alanine + CO2 (R00489, EC 4.1.1.11, 4.1.1.15). Catalysed by aspartate 1-decarboxylase: Dmats_01195; glutamate decarboxylase: Dmats_15505.
5. (R)-Pantoate + beta-Alanine <=> Pantothenate. ATP + (R)-Pantoate + beta-Alanine <=> AMP + Diphosphate + Pantothenate (R02473, EC 6.3.2.1). Catalysed by pantoate--beta-alanine ligase: panC (Dmats_01190).

[Coenzyme A biosynthesis, pantothenate => CoA (module M00120, complete in this genome)]
1. Pantothenate <=> D-4'-Phosphopantothenate. ATP + Pantothenate <=> ADP + D-4'-Phosphopantothenate (R03018, EC 2.7.1.33). Catalysed by type III pantothenate kinase: Dmats_01225.
2. D-4'-Phosphopantothenate <=> (R)-4'-Phosphopantothenoyl-L-cysteine. CTP + D-4'-Phosphopantothenate + L-Cysteine <=> CMP + Diphosphate + (R)-4'-Phosphopantothenoyl-L-cysteine (R04231, EC 6.3.2.5). Catalysed by phosphopantothenoylcysteine decarboxylase / phosphopantothenate---cysteine ligase: coaBC (Dmats_36740).
3. (R)-4'-Phosphopantothenoyl-L-cysteine <=> Pantetheine 4'-phosphate. (R)-4'-Phosphopantothenoyl-L-cysteine <=> Pantetheine 4'-phosphate + CO2 (R03269, EC 4.1.1.36). Catalysed by phosphopantothenoylcysteine decarboxylase / phosphopantothenate---cysteine ligase: coaBC.
4. Pantetheine 4'-phosphate <=> Dephospho-CoA. ATP + Pantetheine 4'-phosphate <=> Diphosphate + Dephospho-CoA (R03035, EC 2.7.7.3). Catalysed by pantetheine-phosphate adenylyltransferase: coaD (Dmats_07685).
5. Dephospho-CoA <=> CoA. ATP + Dephospho-CoA <=> ADP + CoA (R00130, EC 2.7.1.24). Catalysed by dephospho-CoA kinase: Dmats_37265.

[Biotin biosynthesis, pimeloyl-ACP/CoA => biotin (module M00123, complete in this genome)]
1. Pimeloyl-[acyl-carrier protein] <=> 8-Amino-7-oxononanoate. Pimeloyl-[acyl-carrier protein] + L-Alanine <=> 8-Amino-7-oxononanoate + Acyl-carrier protein + CO2 (R10124, EC 2.3.1.47). Catalysed by 8-amino-7-oxononanoate synthase: Dmats_38440.
2. New starting compound: Pimeloyl-CoA <=> 8-Amino-7-oxononanoate. Pimeloyl-CoA + L-Alanine <=> 8-Amino-7-oxononanoate + CoA + CO2 (R03210, EC 2.3.1.47). Catalysed by 8-amino-7-oxononanoate synthase: Dmats_38440.
3. 8-Amino-7-oxononanoate <=> 7,8-Diaminononanoate. S-Adenosyl-L-methionine + 8-Amino-7-oxononanoate <=> S-Adenosyl-4-methylthio-2-oxobutanoate + 7,8-Diaminononanoate (R03231, EC 2.6.1.62). Catalysed by adenosylmethionine---8-amino-7-oxononanoate aminotransferase: Dmats_46895.
4. 7,8-Diaminononanoate <=> Dethiobiotin. ATP + 7,8-Diaminononanoate + CO2 <=> ADP + Orthophosphate + Dethiobiotin (R03182, EC 6.3.3.3). Catalysed by dethiobiotin synthetase: bioD (Dmats_38435).
5. Dethiobiotin <=> Biotin. Dethiobiotin + Sulfur donor + 2 S-Adenosyl-L-methionine + 2 e- + 2 H+ <=> Biotin + 2 L-Methionine + 2 5'-Deoxyadenosine (R01078, EC 2.8.1.6). Catalysed by biotin synthase: bioB (Dmats_38445).

[GABA (gamma-Aminobutyrate) shunt (module M00027, complete in this genome)]
1. L-Glutamate <=> 4-Aminobutanoate. L-Glutamate <=> 4-Aminobutanoate + CO2 (R00261, EC 4.1.1.15). Catalysed by glutamate decarboxylase: Dmats_15505.
2. 4-Aminobutanoate <=> Succinate semialdehyde. 4-Aminobutanoate + 2-Oxoglutarate <=> Succinate semialdehyde + L-Glutamate (R01648, EC 2.6.1.19). Catalysed by 4-aminobutyrate aminotransferase: Dmats_10230; 4-aminobutyrate aminotransferase / (S)-3-amino-2-methylpropionate transaminase / 5-aminovalerate transaminase: gabT (Dmats_43175).
3. Succinate semialdehyde <=> Succinate. Succinate semialdehyde + NAD+ + H2O <=> Succinate + NADH + H+ (R00713, EC 1.2.1.16). Catalysed by succinate-semialdehyde dehydrogenase / glutarate-semialdehyde dehydrogenase: Dmats_15490. Alternatively: Succinate semialdehyde + NADP+ + H2O <=> Succinate + NADPH + H+ (R00714, EC 1.2.1.16, 1.2.1.79). Catalysed by succinate-semialdehyde dehydrogenase / glutarate-semialdehyde dehydrogenase: Dmats_15490.

[Methionine degradation (module M00035, complete in this genome)]
1. L-Methionine <=> S-Adenosyl-L-methionine. Orthophosphate + Diphosphate + S-Adenosyl-L-methionine <=> ATP + L-Methionine + H2O (R00177, EC 2.5.1.6). Catalysed by S-adenosylmethionine synthetase: metK (Dmats_24385), metK (Dmats_26595), metK (Dmats_36735).
2. S-Adenosyl-L-methionine <=> S-Adenosyl-L-homocysteine. S-Adenosyl-L-methionine + DNA cytosine <=> S-Adenosyl-L-homocysteine + 5-Methylcytosine in DNA (R04858, EC 2.1.1.37). Catalysed by DNA (cytosine-5)-methyltransferase 1: dcm (Dmats_46285).
3. S-Adenosyl-L-homocysteine <=> L-Homocysteine. S-Adenosyl-L-homocysteine + H2O <=> Adenosine + L-Homocysteine (R00192, EC 3.13.2.1). Catalysed by adenosylhomocysteinase: Dmats_22870, Dmats_26600, Dmats_43130.
4. L-Serine + L-Homocysteine <=> L-Cystathionine. L-Serine + L-Homocysteine <=> L-Cystathionine + H2O (R01290, EC 4.2.1.22). Catalysed by cystathionine beta-synthase: Dmats_43685.

[Adenine ribonucleotide biosynthesis, IMP => ADP,ATP (module M00049, complete in this genome)]
1. IMP <=> N6-(1,2-Dicarboxyethyl)-AMP. GTP + IMP + L-Aspartate <=> GDP + Orthophosphate + N6-(1,2-Dicarboxyethyl)-AMP (R01135, EC 6.3.4.4). Catalysed by adenylosuccinate synthase: Dmats_12710, Dmats_47795.
2. N6-(1,2-Dicarboxyethyl)-AMP <=> AMP. N6-(1,2-Dicarboxyethyl)-AMP <=> Fumarate + AMP (R01083, EC 4.3.2.2). Catalysed by adenylosuccinate lyase: Dmats_46710.
3. AMP <=> ADP. ATP + AMP <=> 2 ADP (R00127, EC 2.7.4.3). Catalysed by adenylate kinase: Dmats_22600, Dmats_23470, Dmats_44325.
4. ADP <=> ATP. ATP + NDP <=> ADP + Nucleoside triphosphate (R00331, EC 2.7.4.6). Catalysed by nucleoside-diphosphate kinase: Dmats_44630.

[UDP-Glc biosynthesis, Glc => UDP-Glc (module M00549, complete in this genome)]
1. alpha-D-Glucose <=> alpha-D-Glucose 6-phosphate. Reaction R01786 (Dmats_02360, Dmats_39205), as in step 1 of module M00001. Alternatively: Reaction R02189 (Dmats_23180, Dmats_35020), as in step 1 of module M00001.
2. alpha-D-Glucose 6-phosphate <=> D-Glucose 1-phosphate. D-Glucose 1-phosphate <=> alpha-D-Glucose 6-phosphate (R00959, EC 5.4.2.2). Catalysed by phosphoglucomutase: pgm (Dmats_22595).
3. D-Glucose 1-phosphate <=> UDP-glucose. UTP + D-Glucose 1-phosphate <=> Diphosphate + UDP-glucose (R00289, EC 2.7.7.9). Catalysed by UTP--glucose-1-phosphate uridylyltransferase: Dmats_03885.

[Glycine cleavage system (module M00621, complete in this genome)]
1. Glycine + Lipoylprotein <=> [Protein]-S8-aminomethyldihydrolipoyllysine + CO2 (R03425, EC 1.4.4.2). Catalysed by glycine cleavage system P protein (glycine dehydrogenase): gcvP (Dmats_30935).
2. [Protein]-S8-aminomethyldihydrolipoyllysine + Tetrahydrofolate <=> Dihydrolipoylprotein + 5,10-Methylenetetrahydrofolate + Ammonia (R04125, EC 2.1.2.10). Catalysed by glycine cleavage system T protein (aminomethyltransferase): gcvT (Dmats_39465).
3. Dihydrolipoylprotein <=> Lipoylprotein. Dihydrolipoylprotein + NAD+ <=> Lipoylprotein + NADH + H+ (R03815, EC 1.8.1.4). Catalysed by dihydrolipoyl dehydrogenase: lpdA.
4. From the substrate of step 2: Glycine + Tetrahydrofolate <=> Ammonia + 5,10-Methylenetetrahydrofolate. Glycine + Tetrahydrofolate + NAD+ <=> 5,10-Methylenetetrahydrofolate + Ammonia + CO2 + NADH + H+ (R01221, EC 1.4.1.27). Catalysed by glycine cleavage system P protein (glycine dehydrogenase): gcvP; dihydrolipoyl dehydrogenase: lpdA; glycine cleavage system T protein (aminomethyltransferase): gcvT; glycine cleavage system H protein: gcvH (Dmats_30980).

[Galactose degradation, Leloir pathway, galactose => alpha-D-glucose-1P (module M00632, complete in this genome)]
1. D-Galactose <=> alpha-D-Galactose (R10619, EC 5.1.3.3). Catalysed by aldose 1-epimerase: Dmats_45180.
2. alpha-D-Galactose <=> alpha-D-Galactose 1-phosphate. ATP + alpha-D-Galactose <=> ADP + alpha-D-Galactose 1-phosphate (R01092, EC 2.7.1.6). Catalysed by galactokinase: galK (Dmats_39910).
3. alpha-D-Galactose 1-phosphate + UDP-glucose <=> UDP-alpha-D-galactose + D-Glucose 1-phosphate. UDP-glucose + alpha-D-Galactose 1-phosphate <=> D-Glucose 1-phosphate + UDP-alpha-D-galactose (R00955, EC 2.7.7.12). Catalysed by UDPglucose--hexose-1-phosphate uridylyltransferase: galT (Dmats_39905).
4. UDP-alpha-D-galactose <=> UDP-glucose. UDP-glucose <=> UDP-alpha-D-galactose (R00291, EC 5.1.3.2). Catalysed by UDP-glucose 4-epimerase: Dmats_02080, Dmats_03400, galE (Dmats_03475), galE (Dmats_04205), Dmats_17875, Dmats_17945.

[Leucine biosynthesis, 2-oxoisovalerate => 2-oxoisocaproate (module M00432, complete in this genome)]
1. 3-Methyl-2-oxobutanoic acid + Acetyl-CoA <=> alpha-Isopropylmalate. alpha-Isopropylmalate + CoA <=> Acetyl-CoA + 3-Methyl-2-oxobutanoic acid + H2O (R01213, EC 2.3.3.13). Catalysed by 2-isopropylmalate synthase: cimA (Dmats_07465), Dmats_20290, leuA (Dmats_45325).
2. alpha-Isopropylmalate => (2R,3S)-3-Isopropylmalate. alpha-Isopropylmalate <=> 2-Isopropylmaleate + H2O (R03968, EC 4.2.1.33). Catalysed by 3-isopropylmalate/(R)-2-methylmalate dehydratase large subunit: leuC (Dmats_07590), leuC (Dmats_20285); 3-isopropylmalate/(R)-2-methylmalate dehydratase small subunit: leuD (Dmats_07595), leuD (Dmats_20280). Then: (2R,3S)-3-Isopropylmalate <=> 2-Isopropylmaleate + H2O (R04001, EC 4.2.1.33). Catalysed by 3-isopropylmalate/(R)-2-methylmalate dehydratase large subunit: leuC; 3-isopropylmalate/(R)-2-methylmalate dehydratase small subunit: leuD.
3. (2R,3S)-3-Isopropylmalate <=> 4-Methyl-2-oxopentanoate. (2R,3S)-3-Isopropylmalate + NAD+ <=> (2S)-2-Isopropyl-3-oxosuccinate + NADH + H+ (R04426, EC 1.1.1.85). Catalysed by 3-isopropylmalate dehydrogenase: Dmats_07445. Then: 4-Methyl-2-oxopentanoate + CO2 <=> (2S)-2-Isopropyl-3-oxosuccinate (R01652). Non-enzymatic.

[dTDP-L-Rha biosynthesis, Glc-1P => dTDP-L-Rha (module M00793, complete in this genome)]
1. D-Glucose 1-phosphate <=> dTDP-glucose. dTTP + D-Glucose 1-phosphate <=> Diphosphate + dTDP-glucose (R02328, EC 2.7.7.24). Catalysed by glucose-1-phosphate thymidylyltransferase: rfbA (Dmats_31645).
2. dTDP-glucose <=> dTDP-4-oxo-6-deoxy-D-glucose. dTDP-glucose <=> dTDP-4-oxo-6-deoxy-D-glucose + H2O (R06513, EC 4.2.1.46). Catalysed by dTDP-glucose 4,6-dehydratase: rfbB (Dmats_05465), rfbB (Dmats_31650), Dmats_47630.
3. dTDP-4-oxo-6-deoxy-D-glucose <=> dTDP-4-dehydro-beta-L-rhamnose (R06514, EC 5.1.3.13). Catalysed by dTDP-4-dehydrorhamnose 3,5-epimerase: Dmats_31640.
4. dTDP-4-dehydro-beta-L-rhamnose <=> dTDP-L-rhamnose. dTDP-L-rhamnose + NADP+ <=> dTDP-4-dehydro-beta-L-rhamnose + NADPH + H+ (R02777, EC 1.1.1.133). Catalysed by dTDP-4-dehydrorhamnose reductase: Dmats_22985, rfbD (Dmats_31655).

[Glycogen biosynthesis, glucose-1P => glycogen/starch (module M00854, complete in this genome)]
1. D-Glucose 1-phosphate <=> UDP-glucose. Reaction R00289 (Dmats_03885), as in step 3 of module M00549.
2. UDP-glucose <=> Amylose. UDP-glucose + Amylose <=> UDP + Amylose (R00292, EC 2.4.1.11). Catalysed by glycogen synthase: Dmats_11055, Dmats_31035.
3. From the substrate of step 1: D-Glucose 1-phosphate <=> ADP-glucose. ATP + D-Glucose 1-phosphate <=> Diphosphate + ADP-glucose (R00948, EC 2.7.7.27). Catalysed by glucose-1-phosphate adenylyltransferase: glgC (Dmats_31350).
4. ADP-glucose <=> Amylose. Reaction R02421. No gene is listed for this step.
